# Cardiolipin Biosynthesis CL(18:2(9Z,12Z)/14:0/22:5(7Z,10Z,13Z,16Z,19Z)/22:5(4Z,7Z,10Z,13Z,16Z)) (SMP0656611)

Organism: Rattus norvegicus
Category: Metabolite Pathway / Metabolic

## Description
Cardiolipin (CL) is an important component of the inner mitochondrial membrane where it constitutes about 20% of the total lipid composition. It is essential for the optimal function of numerous enzymes that are involved in mitochondrial energy metabolism (Wikipedia). Cardiolipin biosynthesis occurs mainly in the mitochondria, but there also exists an alternative synthesis route for CDP-diacylglycerol that takes place in the endoplasmic reticulum. This second route may supplement this pathway. All membrane-localized enzymes are coloured dark green in the image. First, dihydroxyacetone phosphate (or glycerone phosphate) from glycolysis is used by the cytosolic enzyme glycerol-3-phosphate dehydrogenase [NAD(+)] to synthesize sn-glycerol 3-phosphate. Second, the mitochondrial outer membrane enzyme glycerol-3-phosphate acyltransferase esterifies an acyl-group to the sn-1 position of sn-glycerol 3-phosphate to form 1-acyl-sn-glycerol 3-phosphate (lysophosphatidic acid or LPA). Third, the enzyme 1-acyl-sn-glycerol-3-phosphate acyltransferase converts LPA into phosphatidic acid (PA or 1,2-diacyl-sn-glycerol 3-phosphate) by esterifying an acyl-group to the sn-2 position of the glycerol backbone. PA is then transferred to the inner mitochondrial membrane to continue cardiolipin synthesis. Fourth, magnesium-dependent phosphatidate cytidylyltransferase catalyzes the conversion of PA into CDP-diacylglycerol. Fifth, CDP-diacylglycerol--glycerol-3-phosphate 3-phosphatidyltransferase synthesizes phosphatidylglycerophosphate (PGP). Sixth, phosphatidylglycerophosphatase and protein-tyrosine phosphatase dephosphorylates PGP to form phosphatidylglycerol (PG). Last, cardiolipin synthase catalyzes the synthesis of cardiolipin by transferring a phosphatidyl group from a second CDP-diacylglycerol to PG. It requires a divalent metal cation cofactor.

## References
PMID 15057822, PMID 22673903, PMID 15489334, PMID 15632090